Beta oxidation of odd-chain fatty acids (mitochondrial) in Homo sapiens
Subsystem of model_modified (SysBioChalmers/EnzymeConstrained_humanModels), a genome-scale metabolic model of Homo sapiens. It holds 38 reactions and 11 genes.

reaction | equation | compartment | EC | gene rule | PMID
Medium-Chain Acyl Coenzyme A Dehydrogenase | FAD + heneicosanoyl-CoA → (2E)-heneicosenoyl-CoA + FADH2 | mitochondria | 1.3.8.7, 1.3.8.8, 1.3.8.9, 1.3.99.- | ACADVL or ACADM or ACAD9 | -
Enoyl Coenzyme A Hydratase | (2E)-heneicosenoyl-CoA + H2O → 3-hydroxyheneicosanoyl-CoA | mitochondria | 4.2.1.17 | HADHA and EHHADH and ECHS1 | -
3-Hydroxyacyl Coenzyme A Dehydrogenase | 3-hydroxyheneicosanoyl-CoA + NAD+ → 3-oxoheneicosanoyl-CoA + H+ + NADH | mitochondria | 1.1.1.35, 1.1.1.211 | HSD17B10 and HADHA and HADH | -
Acetyl Coenzyme A C-Acyltransferase | 3-oxoheneicosanoyl-CoA + CoA → acetyl-CoA + nonadecanoyl-CoA | mitochondria | 2.3.1.16, 1.1.1.211 | HADHA and HADHB and ACAA2 | -
Medium-Chain Acyl Coenzyme A Dehydrogenase | FAD + nonadecanoyl-CoA → (2E)-nonadecenoyl-CoA + FADH2 | mitochondria | 1.3.8.7, 1.3.8.8, 1.3.8.9, 1.3.99.- | ACADVL or ACADM or ACAD9 | -
Enoyl Coenzyme A Hydratase | (2E)-nonadecenoyl-CoA + H2O → 3-hydroxynonadecanoyl-CoA | mitochondria | 4.2.1.17 | HADHA and EHHADH and ECHS1 | -
3-Hydroxyacyl Coenzyme A Dehydrogenase | 3-hydroxynonadecanoyl-CoA + NAD+ → 3-oxononadecanoyl-CoA + H+ + NADH | mitochondria | 1.1.1.35, 1.1.1.211 | HSD17B10 and HADHA and HADH | -
Acetyl Coenzyme A C-Acyltransferase | 3-oxononadecanoyl-CoA + CoA → acetyl-CoA + heptadecanoyl-CoA | mitochondria | 2.3.1.16, 1.1.1.211 | HADHA and HADHB and ACAA2 | -
Medium-Chain Acyl Coenzyme A Dehydrogenase | FAD + heptadecanoyl-CoA → (2E)-heptadecenoyl-CoA + FADH2 | mitochondria | 1.3.8.7, 1.3.8.8, 1.3.8.9, 1.3.99.- | ACADVL or ACADM or ACAD9 | -
Enoyl Coenzyme A Hydratase | (2E)-heptadecenoyl-CoA + H2O → 3-hydroxyheptadecanoyl-CoA | mitochondria | 4.2.1.17 | HADHA and EHHADH and ECHS1 | -
3-Hydroxyacyl Coenzyme A Dehydrogenase | 3-hydroxyheptadecanoyl-CoA + NAD+ → 3-oxoheptadecanoyl-CoA + H+ + NADH | mitochondria | 1.1.1.35, 1.1.1.211 | HSD17B10 and HADHA and HADH | -
Acetyl Coenzyme A C-Acyltransferase | 3-oxoheptadecanoyl-CoA + CoA → acetyl-CoA + pentadecanoyl-CoA | mitochondria | 2.3.1.16, 1.1.1.211 | HADHA and HADHB and ACAA2 | -
Medium-Chain Acyl Coenzyme A Dehydrogenase | FAD + pentadecanoyl-CoA → (2E)-pentadecenoyl-CoA + FADH2 | mitochondria | 1.3.8.7, 1.3.8.8, 1.3.8.9, 1.3.99.- | ACADVL or ACADM or ACAD9 | -
Enoyl Coenzyme A Hydratase | (2E)-pentadecenoyl-CoA + H2O → 3-hydroxypentadecanoyl-CoA | mitochondria | 4.2.1.17 | HADHA and EHHADH and ECHS1 | -
3-Hydroxyacyl Coenzyme A Dehydrogenase | 3-hydroxypentadecanoyl-CoA + NAD+ → 3-oxopentadecanoyl-CoA + H+ + NADH | mitochondria | 1.1.1.35, 1.1.1.211 | HSD17B10 and HADHA and HADH | -
Acetyl Coenzyme A C-Acyltransferase | 3-oxopentadecanoyl-CoA + CoA → acetyl-CoA + tridecanoyl-CoA | mitochondria | 2.3.1.16, 1.1.1.211 | HADHA and HADHB and ACAA2 | -
Medium-Chain Acyl Coenzyme A Dehydrogenase | FAD + tridecanoyl-CoA → (2E)-tridecenoyl-CoA + FADH2 | mitochondria | 1.3.8.7, 1.3.8.8, 1.3.8.9, 1.3.99.- | ACADVL or ACADM or ACAD9 | -
Enoyl Coenzyme A Hydratase | (2E)-tridecenoyl-CoA + H2O → 3-hydroxytridecanoyl-CoA | mitochondria | 4.2.1.17 | HADHA and EHHADH and ECHS1 | -
3-Hydroxyacyl Coenzyme A Dehydrogenase | 3-hydroxytridecanoyl-CoA + NAD+ → 3-oxotridecanoyl-CoA + H+ + NADH | mitochondria | 1.1.1.35, 1.1.1.211 | HSD17B10 and HADHA and HADH | -
Acetyl Coenzyme A C-Acyltransferase | 3-oxotridecanoyl-CoA + CoA → acetyl-CoA + undecanoyl-CoA | mitochondria | 2.3.1.16, 1.1.1.211 | HADHA and HADHB and ACAA2 | -
Medium-Chain Acyl Coenzyme A Dehydrogenase | FAD + undecanoyl-CoA → (2E)-undecenoyl-CoA + FADH2 | mitochondria | 1.3.8.7, 1.3.99.- | ACADM or ACAD9 | -
Enoyl Coenzyme A Hydratase | (2E)-undecenoyl-CoA + H2O → 3-hydroxyundecanoyl-CoA | mitochondria | 4.2.1.17 | HADHA and EHHADH and ECHS1 | -
3-Hydroxyacyl Coenzyme A Dehydrogenase | 3-hydroxyundecanoyl-CoA + NAD+ → 3-oxoundecanoyl-CoA + H+ + NADH | mitochondria | 1.1.1.35, 1.1.1.211 | HSD17B10 and HADHA and HADH | -
Acetyl Coenzyme A C-Acyltransferase | 3-oxoundecanoyl-CoA + CoA → acetyl-CoA + nonanoyl-CoA | mitochondria | 2.3.1.16, 1.1.1.211 | HADHA and HADHB and ACAA2 | -
Medium-Chain Acyl Coenzyme A Dehydrogenase | FAD + nonanoyl-CoA → (2E)-nonenoyl-CoA + FADH2 | mitochondria | 1.3.8.7, 1.3.99.- | ACADM or ACAD9 | -
Enoyl Coenzyme A Hydratase | (2E)-nonenoyl-CoA + H2O → 3-hydroxynonanoyl-CoA | mitochondria | 4.2.1.17 | HADHA and EHHADH and ECHS1 | -
3-Hydroxyacyl Coenzyme A Dehydrogenase | 3-hydroxynonanoyl-CoA + NAD+ → 3-oxononanoyl-CoA + H+ + NADH | mitochondria | 1.1.1.35, 1.1.1.211 | HSD17B10 and HADHA and HADH | -
Acetyl Coenzyme A C-Acyltransferase | 3-oxononanoyl-CoA + CoA → acetyl-CoA + heptanoyl-CoA | mitochondria | 2.3.1.16, 1.1.1.211 | HADHA and HADHB and ACAA2 | -
Medium-Chain Acyl Coenzyme A Dehydrogenase | FAD + heptanoyl-CoA → (2E)-heptenoyl-CoA + FADH2 | mitochondria | 1.3.8.7, 1.3.99.- | ACADM or ACAD9 | -
Enoyl Coenzyme A Hydratase | (2E)-heptenoyl-CoA + H2O → 3-hydroxyheptanoyl-CoA | mitochondria | 4.2.1.17 | HADHA and EHHADH and ECHS1 | -
3-Hydroxyacyl Coenzyme A Dehydrogenase | 3-hydroxyheptanoyl-CoA + NAD+ → 3-oxoheptanoyl-CoA + H+ + NADH | mitochondria | 1.1.1.35, 1.1.1.211 | HSD17B10 and HADHA and HADH | -
Acetyl Coenzyme A C-Acyltransferase | 3-oxoheptanoyl-CoA + CoA → acetyl-CoA + pentanoyl-CoA | mitochondria | 2.3.1.16, 1.1.1.211 | HADHA and HADHB and ACAA2 | -
2-Methyl-Branched-Chain-Enoyl Coenzyme A Reductase | FAD + pentanoyl-CoA → (2E)-pentenoyl-CoA + FADH2 | mitochondria | 1.3.8.5 | ACADSB | -
Enoyl Coenzyme A Hydratase | (2E)-pentenoyl-CoA + H2O → 3-hydroxypentanoyl-CoA | mitochondria | 4.2.1.17 | HADHA and EHHADH and ECHS1 | -
3-Hydroxyacyl Coenzyme A Dehydrogenase | 3-hydroxypentanoyl-CoA + NAD+ → 3-oxopentanoyl-CoA + H+ + NADH | mitochondria | 1.1.1.35, 1.1.1.211 | HSD17B10 and HADHA and HADH | -
Acetyl Coenzyme A C-Acyltransferase | 3-oxopentanoyl-CoA + CoA → acetyl-CoA + propanoyl-CoA | mitochondria | 2.3.1.16, 1.1.1.211 | HADHA and HADHB and ACAA2 | -
HMR 3396 | (10Z)-heptadecenoyl-CoA + 7 CoA + 6 FAD + 7 H2O + 7 NAD+ → 7 acetyl-CoA + 6 FADH2 + 7 H+ + 7 NADH + propanoyl-CoA | mitochondria | - | - | -
HMR 3397 | 9-heptadecenoyl-CoA + 7 CoA + 6 FAD + 7 H2O + 7 NAD+ → 7 acetyl-CoA + 6 FADH2 + 7 H+ + 7 NADH + propanoyl-CoA | mitochondria | - | - | -

Genes: ACADVL, ACADM, ACAD9, HADHA, EHHADH, ECHS1, HSD17B10, HADH, HADHB, ACAA2, ACADSB